Fatty acid biosynthesis in Klebsiella pneumoniae VAKPC269
Subsystem of AGORA2 Klebsiella pneumoniae VAKPC269, a genome-scale metabolic model of Klebsiella pneumoniae VAKPC269, version 2.01. It holds 3 reactions and 4 genes.
Reactions are grouped by the subsystem they have in other AGORA2 strains.

1. 3-Hydroxy-OPC4-CoA :NAD+ Oxidoreductase (HOPC4OR)
   3-Hydroxy-OPC4-CoA + NAD+ ⇌ 3-Oxo-OPC4-CoA + H+ + NADH  (cytoplasm)
   Genes: WP_071526697.1 or HK43_RS00385 or HK43_RS19545 or HK43_RS08475

2. 3-Hydroxy-OPC6-CoA:NAD+ Oxidoreductase (HOPC6OR)
   3-Hydroxy-OPC6-CoA + NAD+ ⇌ 3-Oxo-OPC6-CoA + H+ + NADH  (cytoplasm)
   Genes: HK43_RS19545 or HK43_RS08475 or WP_071526697.1 or HK43_RS00385

3. 3-Hydroxy-OPC8-CoA:NAD+ Oxidoreductase (HOPC8OR)
   3-Hydroxy-OPC8-CoA + NAD+ ⇌ 3-Oxo-OPC8-CoA + H+ + NADH  (cytoplasm)
   Genes: HK43_RS00385 or WP_071526697.1 or HK43_RS19545 or HK43_RS08475